model_Cauris2020 (icakin/Candidas): Ascorbate and aldarate metabolism
Organism: an organism or community that the file does not name
7 reactions and 10 genes.

1. 2 Monodehydroascorbate <=> Dehydroascorbate + Ascorbate (R03186__cyto), EC 1.11.1.11
   2 C01041_Monodehydroascorbate ⇌ C00072_Ascorbate + C05422_Dehydroascorbate  (cytoplasmic)
   KEGG R03186

2. Ascorbate <=> L-xylo-Hexulonolactone (R00647__cyto), EC 1.1.3.8
   C00072_Ascorbate ⇌ C03289_L-xylo-Hexulonolactone  (cytoplasmic)
   KEGG R00647

3. Ascorbate + 2 Ferricytochrome c <=> Dehydroascorbate + 2 Ferrocytochrome c + 2 H+ (R07679__cyto), EC 1.3.2.3
   C00072_Ascorbate + 2 C00125_Ferricytochrome c ⇌ 2 C00126_Ferrocytochrome c + C05422_Dehydroascorbate + 2 C00080_H+  (cytoplasmic)
   KEGG R07679

4. Dehydroascorbate + 2 Glutathione <=> Glutathione disulfide + Ascorbate (R01108__cyto), EC 1.8.5.1
   C05422_Dehydroascorbate + 2 C00051_Glutathione ⇌ C00072_Ascorbate + C00127_Glutathione disulfide  (cytoplasmic)
   Genes: CJI97_003274 or CJI97_001503
   KEGG R01108

5. myo-Inositol + Oxygen => D-Glucuronate + H2O (R01184__cyto), EC 1.13.99.1
   C00007_Oxygen + C00137_myo-Inositol → C00191_D-Glucuronate + C00001  (cytoplasmic)
   Genes: CJI97_003193
   KEGG R01184

6. 2,5-Dioxopentanoate + NADP+ + H2O => 2-Oxoglutarate + NADPH + H+ (R00264__cyto), EC 1.2.1.26, 1.2.1.3
   C00433_2,5-Dioxopentanoate + C00006_NADP+ + C00001 → C00005_NADPH + C00026_2-Oxoglutarate + C00080_H+  (cytoplasmic)
   Genes: CJI97_002791 or CJI97_001455 or CJI97_001776 or CJI97_002153 or CJI97_003161 or CJI97_004793 or CJI97_003239
   KEGG R00264

7. D-Glucuronolactone + NAD+ + 2 H2O => D-Glucarate + NADH + H+ (R02957__cyto), EC 1.2.1.3
   C02670_D-Glucuronolactone + C00003_NAD+ + 2 C00001 → C00818_D-Glucarate + C00004_NADH + C00080_H+  (cytoplasmic)
   Genes: CJI97_001455 or CJI97_004793 or CJI97_003161 or CJI97_002791 or CJI97_001776 or CJI97_002153 or CJI97_003239
   KEGG R02957